Path2Models BMID000000141155: genome-scale metabolic model of Burkholderia cenocepacia (strain HI2424)
Generated automatically from KEGG and MetaCyc with the SuBliMinaL Toolbox for the Path2Models project (PMID 24180668). The file also holds 2356 placeholder transport steps without genes, one for each metabolite, which are not listed.

The model has 2440 reactions, 4649 metabolites and 2536 genes. Metabolites by compartment: intracellular 2308, extracellular 2308, biomass 33.
The model assigns no subsystems; reactions are grouped by the KEGG pathway of their KEGG reaction, so a group may be only a fragment of its pathway. Arrows are two-way because the pipeline did not curate directions.

Subsystems (reactions, genes):
- Reactions with no subsystem: 905, 853
- Purine metabolism: 102, 140
- Arginine and proline metabolism: 71, 171
- Pyrimidine metabolism: 70, 90
- Porphyrin and chlorophyll metabolism: 56, 75
- Fatty acid biosynthesis: 45, 31
- Pyruvate metabolism: 44, 119
- Glycine, serine and threonine metabolism: 43, 96
- Glycolysis / Gluconeogenesis: 41, 101
- Glyoxylate and dicarboxylate metabolism: 38, 125
- Fatty acid degradation: 37, 113
- Cysteine and methionine metabolism: 36, 52
- Tyrosine metabolism: 35, 94
- Amino sugar and nucleotide sugar metabolism: 34, 62
- Valine, leucine and isoleucine degradation: 33, 67
- Alanine, aspartate and glutamate metabolism: 33, 83
- Phenylalanine metabolism: 33, 135
- Phenylalanine, tyrosine and tryptophan biosynthesis: 32, 53
- Methane metabolism: 31, 89
- Carbon fixation pathways in prokaryotes: 30, 107
- Tryptophan metabolism: 30, 79
- Pentose phosphate pathway: 29, 57
- Benzoate degradation: 28, 94
- Starch and sucrose metabolism: 27, 41
- Butanoate metabolism: 27, 84
- Folate biosynthesis: 27, 27
- Citrate cycle (TCA cycle): 26, 58
- Propanoate metabolism: 26, 84
- Ubiquinone and other terpenoid-quinone biosynthesis: 26, 31
- Aminoacyl-tRNA biosynthesis: 26, 58
- Fatty acid elongation: 25, 42
- One carbon pool by folate: 25, 29
- Glycerophospholipid metabolism: 25, 45
- Nicotinate and nicotinamide metabolism: 25, 39
- Pantothenate and CoA biosynthesis: 24, 68
- Valine, leucine and isoleucine biosynthesis: 24, 44
- Fructose and mannose metabolism: 22, 32
- Terpenoid backbone biosynthesis: 21, 30
- Chlorocyclohexane and chlorobenzene degradation: 21, 29
- Xylene degradation: 21, 34
- Glutathione metabolism: 20, 61
- Histidine metabolism: 20, 50
- Carbon fixation in photosynthetic organisms: 19, 39
- Aminobenzoate degradation: 18, 37
- Lipopolysaccharide biosynthesis: 18, 28
- Vitamin B6 metabolism: 18, 20
- Inositol phosphate metabolism: 17, 31
- Lysine degradation: 17, 46
- Nitrogen metabolism: 17, 48
- Lysine biosynthesis: 17, 53
- Toluene degradation: 17, 26
- Biotin metabolism: 17, 25
- Galactose metabolism: 16, 22
- Ascorbate and aldarate metabolism: 16, 29
- beta-Alanine metabolism: 15, 39
- Chloroalkane and chloroalkene degradation: 15, 28
- Fluorobenzoate degradation: 15, 14
- Sulfur metabolism: 14, 31
- Cyanoamino acid metabolism: 14, 26
- Peptidoglycan biosynthesis: 14, 24
- Riboflavin metabolism: 14, 42
- Glycerolipid metabolism: 13, 29
- Pentose and glucuronate interconversions: 11, 30
- Styrene degradation: 11, 41
- Selenocompound metabolism: 11, 21
- Thiamine metabolism: 11, 17
- Biosynthesis of unsaturated fatty acids: 10, 25
- Dioxin degradation: 10, 34
- Streptomycin biosynthesis: 9, 26
- alpha-Linolenic acid metabolism: 9, 21
- Limonene and pinene degradation: 9, 11
- Taurine and hypotaurine metabolism: 8, 25
- Phenylpropanoid biosynthesis: 8, 8
- D-Glutamine and D-glutamate metabolism: 7, 26
- Atrazine degradation: 6, 10
- Geraniol degradation: 6, 8
- Phosphonate and phosphinate metabolism: 6, 13
- Naphthalene degradation: 6, 7
- Sesquiterpenoid and triterpenoid biosynthesis: 6, 8
- Steroid degradation: 6, 1
- Synthesis and degradation of ketone bodies: 5, 18
- C5-Branched dibasic acid metabolism: 5, 15
- Tropane, piperidine and pyridine alkaloid biosynthesis: 5, 11
- Caprolactam degradation: 5, 12
- Sphingolipid metabolism: 5, 3
- Carotenoid biosynthesis: 5, 7
- Polyketide sugar unit biosynthesis: 4, 18
- Arachidonic acid metabolism: 4, 12
- Lipoic acid metabolism: 4, 3
- Retinol metabolism: 4, 8
- Glucosinolate biosynthesis: 3, 5
- Isoquinoline alkaloid biosynthesis: 3, 8
- Polycyclic aromatic hydrocarbon degradation: 3, 7
- D-Arginine and D-ornithine metabolism: 3, 1
- D-Alanine metabolism: 3, 8
- Butirosin and neomycin biosynthesis: 3, 22
- Nitrotoluene degradation: 3, 2
- Steroid biosynthesis: 3, 4
- Flavonoid biosynthesis: 3, 1
- Biosynthesis of siderophore group nonribosomal peptides: 2, 4
- Penicillin and cephalosporin biosynthesis: 2, 5
- Novobiocin biosynthesis: 2, 6
- Ethylbenzene degradation: 2, 7
- Primary bile acid biosynthesis: 2, 1
- Ether lipid metabolism: 2, 6
- Glycosphingolipid biosynthesis - ganglio series: 2, 1
- Glycosaminoglycan degradation: 2, 1
- Benzoxazinoid biosynthesis: 1, 3
- Biosynthesis of vancomycin group antibiotics: 1, 5
- Tetracycline biosynthesis: 1, 4
- Aflatoxin biosynthesis: 1, 4
- Biosynthesis of type II polyketide products: 1, 16
- Zeatin biosynthesis: 1, 1
- Biosynthesis of ansamycins: 1, 5
- Bisphenol degradation: 1, 1
- Drug metabolism - other enzymes: 1, 1
- Linoleic acid metabolism: 1, 4
- Insect hormone biosynthesis: 1, 0

Biomass reaction BIOMASS_REACTION: glycine + L-tyrosine zwitterion + L-aspartate(1-) + L-lysinium(1+) + L-threonine zwitterion + L-isoleucine zwitterion + L-leucine zwitterion + L-valine zwitterion + L-argininium(1+) + L-asparagine zwitterion + glutamate(1-) + L-glutamine zwitterion + L-proline + L-histidine zwitterion + L-alanine zwitterion + L-serine + L-cysteine zwitterion + L-methionine zwitterion + L-phenylalanine + L-tryptophan zwitterion + AMP + GMP(3-) + CMP + UMP(2-) + dAMP + dGMP(2-) + dCMP(2-) + dTMP + glycogen + ATP => ADP + phosphate + biomass